One subsystem of Path2Models BMID000000141774, a genome-scale metabolic model of Polaromonas sp. (strain JS666 / ATCC BAA-500): 1 reaction and 8 genes.
The model assigns no subsystems; reactions are grouped by the KEGG pathway of their KEGG reaction, so a group may be only a fragment of its pathway. Arrows are two-way because the pipeline did not curate directions.

reaction | equation | compartment | EC | gene rule | PMID
sedoheptulose-7-phosphate:D-glyceraldehyde-3-phosphate glycolaldehydetransferase | sedoheptulose 7-phosphate(2-) + 1-deoxy-1-imino-D-erythrose 4-phosphate ⇌ 3-amino-3-deoxy-D-fructose 6-phosphate + D-ribose 5-phosphate | intracellular | 2.2.1.-, 2.2.1.1 | Bpro_1461 or Bpro_1462 or Bpro_4349 or Bpro_4827 or MetaCyc_GHI4_2182_MONOMER or MetaCyc_GHI4_2183_MONOMER or MetaCyc_GHI4_5067_MONOMER or MetaCyc_GHI4_5545_MONOMER | -

Subsystem: Biosynthesis of ansamycins